One subsystem of Path2Models BMID000000140505, a genome-scale metabolic model of Escherichia coli (strain B / REL606): 58 reactions and 82 genes.
The model assigns no subsystems; reactions are grouped by the KEGG pathway of their KEGG reaction, so a group may be only a fragment of its pathway. Arrows are two-way because the pipeline did not curate directions.

reaction | equation | compartment | EC | gene rule | PMID
L-Glutamate:ammonia ligase (ADP-forming) | H(+) + L-glutamine zwitterion + ADP + phosphate <-> NH4(+) + ATP + L-glutamate | intracellular | 6.3.1.2 | ECB_03755 or ECB_00436 or ECB_01481 or MetaCyc_GCQD_4004_MONOMER | -
L-Glutamate:NADP+ oxidoreductase (deaminating) | H2O + NADP(+) + L-glutamate <-> H(+) + NH4(+) + 2-oxoglutarate + NADPH | intracellular | 1.4.1.13, 1.4.1.2, 1.4.1.3, 1.4.1.4 | ECB_01730 or ECB_00932 or ECB_03077 or ECB_03078 or MetaCyc_GCQD_3306_MONOMER or MetaCyc_GCQD_3305_MONOMER or MetaCyc_GCQD_1930_MONOMER | -
N2-Acetyl-L-ornithine:2-oxoglutarate aminotransferase | 2-oxoglutarate + N(2)-acetyl-L-ornithine zwitterion <-> 2-acetamido-5-oxopentanoate + L-glutamate | intracellular | 2.6.1.11 | ECB_03210 or MetaCyc_GCQD_1917_MONOMER or MetaCyc_GCQD_3445_MONOMER | -
N-acetyl-L-glutamate-5-semialdehyde:NADP+ 5-oxidoreductase (phosphrylating) | H(+) + N-acetyl-L-gamma-glutamyl phosphate(3-) + NADPH <-> 2-acetamido-5-oxopentanoate + NADP(+) + phosphate | intracellular | 1.2.1.38 | ECB_03843 or MetaCyc_GCQD_4092_MONOMER | -
(S)-1-pyrroline-5-carboxylate:NADP+ oxidoreductase | 2 H2O + (S)-1-pyrroline-5-carboxylate + NADP(+) <-> H(+) + NADPH + L-glutamate | intracellular | 1.5.1.12 | ECB_01017 | -
L-Glutamine amidohydrolase | H2O + L-glutamine zwitterion <-> NH4(+) + L-glutamate | intracellular | 1.4.1.13, 1.4.7.1, 3.5.1.2, 3.5.1.38, 4.3.3.6, 6.3.5.4, 6.3.5.5 | ECB_00436 or ECB_01481 or ECB_03755 or MetaCyc_GCQD_622_MONOMER or MetaCyc_GCQD_1679_MONOMER | -
(S)-1-pyrroline-5-carboxylate:NAD+ oxidoreductase | 2 H2O + (S)-1-pyrroline-5-carboxylate + NAD(+) <-> H(+) + NADH(2-) + L-glutamate | intracellular | 1.5.1.-, 1.5.1.12 | ECB_01017 or MetaCyc_GCQD_1217_MONOMER | -
acetyl-CoA:L-glutamate N-acetyltransferase | H(+) + CoA + N-acetyl-L-glutamate(2-) <-> acetyl-CoA(4-) + L-glutamate | intracellular | 2.1.4.1, 2.3.1.1 | ECB_02666 or MetaCyc_GCQD_2889_MONOMER | -
acetyl-CoA:putrescine N-acetyltransferase | H(+) + N-acetylputrescinium + CoA <-> putrescine + acetyl-CoA(4-) | intracellular | 2.3.1.57 | ECB_01553 | -
S-adenosylmethioninamine:putrescine 3-aminopropyltransferase | H(+) + spermidine(3+) + 5'-S-methyl-5'-thioadenosine <-> putrescine + S-adenosylmethioninaminium | intracellular | 2.5.1.16 | ECB_00120 or MetaCyc_GCQD_298_MONOMER | -
S-adenosyl-L-methionine carboxy-lyase [(5-deoxy-5-adenosyl)(3-aminopropyl)methylsulfonium-forming] | H(+) + S-adenosyl-L-methionine <-> CO(2) + S-adenosylmethioninaminium | intracellular | 4.1.1.50 | ECB_00119 | -
S-adenosylmethioninamine:spermidine 3-aminopropyltransferase | H(+) + 5'-S-methyl-5'-thioadenosine + spermine(4+) <-> spermidine(3+) + S-adenosylmethioninaminium | intracellular | 2.5.1.16, 2.5.1.22 | ECB_00120 | -
ATP:carbamate phosphotransferase | 2 H(+) + carbamoyl phosphate(2-) + ADP <-> CO(2) + NH4(+) + ATP | intracellular | 2.7.2.2 | ECB_00278 or ECB_00471 or ECB_02707 or ECB_03712 or MetaCyc_GCQD_464_MONOMER or MetaCyc_GCQD_657_MONOMER or MetaCyc_GCQD_2931_MONOMER or MetaCyc_GCQD_3956_MONOMER | -
L-arginine carboxy-lyase (agmatine-forming) | H(+) + L-argininium(1+) <-> CO(2) + agmatinium(2+) | intracellular | 4.1.1.19 | ECB_02768 or ECB_03988 or MetaCyc_GCQD_2992_MONOMER or MetaCyc_GCQD_4249_MONOMER | -
Agmatine amidinohydrolase | H2O + agmatinium(2+) <-> urea + putrescine | intracellular | 3.5.3.11 | ECB_02767 or MetaCyc_GCQD_2991_MONOMER | -
L-ornithine carboxy-lyase (putrescine-forming) | H(+) + L-ornithinium(1+) <-> putrescine + CO(2) | intracellular | 4.1.1.17 | ECB_00649 or ECB_02795 or MetaCyc_GCQD_840_MONOMER or MetaCyc_GCQD_3019_MONOMER | -
N2-succinyl-L-arginine iminohydrolase (decarboxylating) | 2 H(+) + N(2)-(3-carboxylatopropionyl)-L-arginine(1-) + 2 H2O <-> N(2)-succinyl-L-ornithinate(1-) + CO(2) + 2 NH4(+) | intracellular | 2.6.1.69, 3.5.3.23 | ECB_01714 or MetaCyc_GCQD_1914_MONOMER | -
Carbon-dioxide:ammonia ligase (ADP-forming,carbamate-phosphorylating) | 3 H(+) + carbamoyl phosphate(2-) + 2 ADP + phosphate <-> CO(2) + NH4(+) + H2O + 2 ATP | intracellular | 6.3.4.16 | ECB_00278 or ECB_00471 or ECB_02707 or ECB_03712 | -
R07415 | gamma-L-glutamylputrescinium(1+) + H2O + dioxygen <-> gamma-glutamyl-gamma-aminobutyraldehyde + NH4(+) + hydrogen peroxide | intracellular | 1.4.3.- | ECB_01278 or MetaCyc_GCQD_1478_MONOMER | -
R07417 | H(+) + H(+) + NADH(2-) + 4-(L-gamma-glutamylamino)butanoate <-> gamma-glutamyl-gamma-aminobutyraldehyde + H2O + NAD(+) | intracellular | 1.2.1.- | ECB_01277 | -
R07418 | 2 H(+) + 4-(L-gamma-glutamylamino)butanoate + NADPH <-> gamma-glutamyl-gamma-aminobutyraldehyde + H2O + NADP(+) | intracellular | 1.2.1.- | ECB_01277 or MetaCyc_GCQD_1477_MONOMER | -
L-Proline:NADP+ 5-oxidoreductase | 2 H(+) + (S)-1-pyrroline-5-carboxylate + NADPH <-> L-proline + NADP(+) | intracellular | 1.5.1.2 | ECB_00333 or ECB_01017 or MetaCyc_GCQD_519_MONOMER | -
trans-4-Hydroxy-L-proline:NADP+ 5-oxidoreductase | H(+) + H(+) + NADPH + 1-pyrroline-3-hydroxy-5-carboxylate <-> NADP(+) + trans-4-hydroxy-L-proline zwitterion | intracellular | 1.5.1.12, 1.5.1.2 | ECB_00333 | -
trans-4-Hydroxy-L-proline:NAD+ 5-oxidoreductase | H(+) + H(+) + NADH(2-) + 1-pyrroline-3-hydroxy-5-carboxylate <-> NAD(+) + trans-4-hydroxy-L-proline zwitterion | intracellular | 1.5.1.12, 1.5.1.2 | ECB_00333 | -
trans-4-Hydroxy-L-proline:(acceptor) oxidoreductase | H(+) + FADH2 + 1-pyrroline-3-hydroxy-5-carboxylate <-> trans-4-hydroxy-L-proline zwitterion + FAD | intracellular | 1.5.-.-, 1.5.1.12, 1.5.99.8 | ECB_00333 | -
L-Proline:NAD+ 5-oxidoreductase | H(+) + H(+) + NADH(2-) + (S)-1-pyrroline-5-carboxylate <-> L-proline + NAD(+) | intracellular | 1.5.1.2, 1.5.99.8 | ECB_00333 or ECB_01017 | -
L-1-Pyrroline-3-hydroxy-5-carboxylate:NAD+ oxidoreductase | 2 H2O + NAD(+) + 1-pyrroline-3-hydroxy-5-carboxylate <-> H(+) + NADH(2-) + 4-hydroxy-L-glutamate(1-) | intracellular | 1.5.1.-, 1.5.1.12 | ECB_01017 | -
L-1-Pyrroline-3-hydroxy-5-carboxylate:NADP+ oxidoreductase | 2 H2O + NADP(+) + 1-pyrroline-3-hydroxy-5-carboxylate <-> H(+) + 4-hydroxy-L-glutamate(1-) + NADPH | intracellular | 1.5.1.12 | ECB_01017 | -
L-erythro-4-Hydroxyglutamate:NAD+ oxidoreductase | H2O + L-4-hydroxyglutamate semialdehyde + NAD(+) <-> 2 H(+) + NADH(2-) + 4-hydroxy-L-glutamate(1-) | intracellular | 1.5.1.12, 1.5.99.8 | ECB_01017 | -
L-erythro-4-hydroxyglutamate:2-oxoglutarate aminotransferase | 2-oxoglutarate + 4-hydroxy-L-glutamate(1-) <-> L-glutamate + D-4-hydroxy-2-oxoglutarate | intracellular | 2.6.1.1, 2.6.1.23 | ECB_00932 | -
D-4-Hydroxy-2-oxoglutarate glyoxylate-lyase | pyruvate + glyoxylate <-> D-4-hydroxy-2-oxoglutarate | intracellular | 4.1.1.3, 4.1.2.14, 4.1.3.16 | ECB_01821 | -
D-Aspartate:2-oxoglutarate aminotransferase | 4-hydroxy-L-glutamate(1-) + oxaloacetate <-> D-4-hydroxy-2-oxoglutarate + D-aspartate(1-) | intracellular | 2.6.1.21 | ECB_00932 | -
N2-succinyl-L-ornithine:2-oxoglutarate 5-aminotransferase | N(2)-succinyl-L-ornithinate(1-) + 2-oxoglutarate <-> N-succinyl-L-glutamic 5-semialdehyde(2-) + L-glutamate | intracellular | 2.6.1.81 | ECB_01717 or MetaCyc_GCQD_1917_MONOMER | -
N-succinyl-L-glutamate amidohydrolase | succinate(2-) + L-glutamate <-> N-(3-carboxylatopropanoyl)-L-glutamate(3-) + H2O | intracellular | 3.5.1.96 | ECB_01713 or MetaCyc_GCQD_1913_MONOMER | -
N-succinyl-L-glutamate 5-semialdehyde:NAD+ oxidoreductase | 2 H(+) + NADH(2-) + N-(3-carboxylatopropanoyl)-L-glutamate(3-) <-> N-succinyl-L-glutamic 5-semialdehyde(2-) + H2O + NAD(+) | intracellular | 1.2.1.71 | ECB_01715 or MetaCyc_GCQD_1915_MONOMER | -
L-Glutamate 5-semialdehyde:NAD+ oxidoreductase | H2O + L-glutamic 5-semialdehyde zwitterion + NAD(+) <-> 2 H(+) + NADH(2-) + L-glutamate | intracellular | 1.5.1.12 | ECB_01017 | -
ATP:L-glutamate 5-phosphotransferase | ATP + L-glutamate <-> L-gamma-glutamyl phosphate(2-) + ADP | intracellular | 2.7.2.11 | ECB_00239 or MetaCyc_GCQD_424_MONOMER | -
L-glutamate-5-semialdehyde:NADP+ 5-oxidoreductase (phosphorylating) | H(+) + L-gamma-glutamyl phosphate(2-) + NADPH <-> L-glutamic 5-semialdehyde zwitterion + NADP(+) + phosphate | intracellular | 1.2.1.41 | ECB_00240 or MetaCyc_GCQD_425_MONOMER | -
R03314 | H(+) + H2O + (S)-1-pyrroline-5-carboxylate <-> L-glutamic 5-semialdehyde zwitterion | intracellular | - | - | -
L-Ornithine:2-oxo-acid aminotransferase | L-ornithinium(1+) + 2-oxoglutarate <-> L-glutamic 5-semialdehyde zwitterion + L-glutamate | intracellular | 2.6.1.13 | MetaCyc_GCQD_3168_MONOMER | -
glutamate putrescine ligase | H(+) + gamma-L-glutamylputrescinium(1+) + ADP + phosphate <-> putrescine + ATP + L-glutamate | intracellular | 6.3.1.11 | ECB_01274 or MetaCyc_GCQD_1474_MONOMER | -
4-(Glutamylamino)butanoate amidohydrolase | 4-(L-gamma-glutamylamino)butanoate + H2O <-> 4-aminobutanoate + L-glutamate | intracellular | 3.5.1.94 | ECB_01275 or MetaCyc_GCQD_1475_MONOMER | -
4-aminobutanal:NAD+ 1-oxidoreductase | H2O + 4-ammoniobutanal + NAD(+) <-> 2 H(+) + NADH(2-) + 4-aminobutanoate | intracellular | 1.2.1.-, 1.2.1.19, 1.2.1.3 | ECB_01401 or MetaCyc_GCQD_1601_MONOMER | -
L-glutamate:NAD+ oxidoreductase (deaminating) | H2O + NAD(+) + L-glutamate <-> H(+) + NADH(2-) + NH4(+) + 2-oxoglutarate | intracellular | 1.4.1.2, 1.4.1.3, 1.4.1.4 | ECB_01730 or ECB_00932 or ECB_03077 or ECB_03078 | -
putrescine:2-oxoglutarate aminotransferase | putrescine + 2-oxoglutarate <-> 4-ammoniobutanal + L-glutamate | intracellular | 2.6.1.29, 2.6.1.82 | ECB_02942 | -
N2-Acetyl-L-ornithine:L-glutamate N-acetyltransferase | L-ornithinium(1+) + N-acetyl-L-glutamate(2-) <-> N(2)-acetyl-L-ornithine zwitterion + L-glutamate | intracellular | 2.3.1.35 | ECB_03842 | -
N2-Acetyl-L-ornithine amidohydrolase | H2O + N(2)-acetyl-L-ornithine zwitterion <-> L-ornithinium(1+) + acetate | intracellular | 3.5.1.14, 3.5.1.16 | ECB_03842 or MetaCyc_GCQD_4091_MONOMER | -
Carbamoyl-phosphate:L-ornithine carbamoyltransferase | H(+) + L-citrulline zwitterion + phosphate <-> L-ornithinium(1+) + carbamoyl phosphate(2-) | intracellular | 2.1.3.3 | ECB_04120 or MetaCyc_GCQD_4383_MONOMER | -
L-Arginine amidinohydrolase | H2O + L-argininium(1+) <-> L-ornithinium(1+) + urea | intracellular | 3.5.3.1 | - | -
N-acetyl-L-citrulline amidohydrolase | H2O + N-acetyl-L-citrullinate <-> L-citrulline zwitterion + acetate | intracellular | 3.5.1.16, 3.5.1.- | ECB_03842 or MetaCyc_GCQD_4091_MONOMER | -
N-Acetylputrescine acetylhydrolase | putrescine + acetate <-> N-acetylputrescinium + H2O | intracellular | 3.5.1.62 | ECB_01553 | -
L-Citrulline:L-aspartate ligase (AMP-forming) | H(+) + diphosphate(3-) + AMP + (N(omega)-L-arginino)succinate(1-) <-> L-citrulline zwitterion + ATP + L-aspartate(1-) | intracellular | 6.3.4.5 | ECB_03038 or MetaCyc_GCQD_3265_MONOMER | -
Creatinine iminohydrolase | H(+) + creatinine + H2O <-> NH4(+) + N-methylhydantoin | intracellular | 3.5.4.1, 3.5.4.21 | ECB_00291 | -
L-proline:(acceptor) oxidoreductase | H(+) + AH2 + (S)-1-pyrroline-5-carboxylate <-> L-proline + an oxidized electron acceptor | intracellular | 1.5.99.8 | ECB_01017 or ECB_00333 or MetaCyc_GCQD_1217_MONOMER | -
proline racemase | D-proline zwitterion <-> L-proline | intracellular | 5.1.1.4 | - | -
ATP:N-acetyl-L-glutamate 5-phosphotransferase | ATP + N-acetyl-L-glutamate(2-) <-> N-acetyl-L-gamma-glutamyl phosphate(3-) + ADP | intracellular | 2.7.2.8 | ECB_03844 or MetaCyc_GCQD_4093_MONOMER | -
succinyl-CoA:L-arginine N2-succinyltransferase | H(+) + CoA + N(2)-(3-carboxylatopropionyl)-L-arginine(1-) <-> L-argininium(1+) + succinyl-CoA(5-) | intracellular | 2.3.1.109 | ECB_01716 | -
2-(Nomega-L-arginino)succinate arginine-lyase (fumarate-forming) | L-argininium(1+) + fumarate(2-) <-> (N(omega)-L-arginino)succinate(1-) | intracellular | 4.3.2.1 | ECB_03845 or MetaCyc_GCQD_4094_MONOMER | -

Genes: ECB_00278, ECB_00471, ECB_02707, ECB_03712, MetaCyc_GCQD_464_MONOMER, MetaCyc_GCQD_657_MONOMER, MetaCyc_GCQD_2931_MONOMER, MetaCyc_GCQD_3956_MONOMER, ECB_03038, MetaCyc_GCQD_3265_MONOMER, ECB_03845, MetaCyc_GCQD_4094_MONOMER, ECB_01730, ECB_00932, ECB_03077, ECB_03078, MetaCyc_GCQD_3306_MONOMER, MetaCyc_GCQD_3305_MONOMER, MetaCyc_GCQD_1930_MONOMER, ECB_03755, ECB_00436, ECB_01481, MetaCyc_GCQD_4004_MONOMER, MetaCyc_GCQD_622_MONOMER, MetaCyc_GCQD_1679_MONOMER, ECB_01017, MetaCyc_GCQD_1217_MONOMER, ECB_00120, MetaCyc_GCQD_298_MONOMER, ECB_00119, ECB_04120, MetaCyc_GCQD_4383_MONOMER, ECB_02666, MetaCyc_GCQD_2889_MONOMER, ECB_03844, MetaCyc_GCQD_4093_MONOMER, ECB_03843, MetaCyc_GCQD_4092_MONOMER, ECB_03210, MetaCyc_GCQD_1917_MONOMER, MetaCyc_GCQD_3445_MONOMER, ECB_03842, MetaCyc_GCQD_4091_MONOMER, ECB_00333, MetaCyc_GCQD_519_MONOMER, ECB_01821, ECB_02768, ECB_03988, MetaCyc_GCQD_2992_MONOMER, MetaCyc_GCQD_4249_MONOMER, ECB_02767, MetaCyc_GCQD_2991_MONOMER, ECB_01716, ECB_01714, MetaCyc_GCQD_1914_MONOMER, ECB_01717, ECB_01715, MetaCyc_GCQD_1915_MONOMER, ECB_01713, MetaCyc_GCQD_1913_MONOMER, ECB_00649, ECB_02795, MetaCyc_GCQD_840_MONOMER, MetaCyc_GCQD_3019_MONOMER, ECB_00239, MetaCyc_GCQD_424_MONOMER, ECB_00240, MetaCyc_GCQD_425_MONOMER, ECB_01274, MetaCyc_GCQD_1474_MONOMER, ECB_01278, MetaCyc_GCQD_1478_MONOMER, ECB_01277, MetaCyc_GCQD_1477_MONOMER, ECB_01275, MetaCyc_GCQD_1475_MONOMER, ECB_02942, ECB_01401, MetaCyc_GCQD_1601_MONOMER, ECB_01553, ECB_00291, MetaCyc_GCQD_3168_MONOMER

Subsystem: Arginine and proline metabolism